tarmodelcandida (hongzhonglu/AlphaGEM): Transport [c, g]
Organism: an organism or community that the file does not name
17 reactions and 5 genes.

reaction | equation | compartment | EC | gene rule | PMID
GDP-mannose antiport | GDP-alpha-D-mannose [cytosol] + GMP [Golgi apparatus] -> GDP-alpha-D-mannose [Golgi apparatus] + GMP [cytosol] | several | - | Q5A477 | 9395539
GDP-alpha-D-mannose transport | GDP-alpha-D-mannose [cytosol] <-> GDP-alpha-D-mannose [Golgi apparatus] | several | - | Q5A477 | -
UDPgalactose transport | UDP-D-galactose [cytosol] -> UDP-D-galactose [Golgi apparatus] | several | - | Q5ADN8 | 11284009
GDP transport | GDP [Golgi apparatus] <-> GDP [cytosol] | several | - | - | -
H+ diffusion | H+ [cytosol] <-> H+ [Golgi apparatus] | several | - | - | -
water diffusion | H2O [cytosol] <-> H2O [Golgi apparatus] | several | - | - | -
ceramide transport | ceramide backbone [Golgi apparatus] -> ceramide backbone [cytosol] | several | - | - | -
inositol phosphomannosylinositol phosphoceramide transport | inositol phosphomannosylinositol phosphoceramide backbone [Golgi apparatus] -> inositol phosphomannosylinositol phosphoceramide backbone [cytosol] | several | - | - | -
inositol-P-ceramide transport | inositol-P-ceramide backbone [Golgi apparatus] -> inositol-P-ceramide backbone [cytosol] | several | - | - | -
mannosylinositol phosphorylceramide transport | mannosylinositol phosphorylceramide backbone [Golgi apparatus] -> mannosylinositol phosphorylceramide backbone [cytosol] | several | - | - | -
Calcium-transporting ATPase 2 (EC 3.6.3.8) (Golgi Ca(2+)-ATPase) | H2O [Golgi apparatus] + Ca(2+) [cytosol] + ATP [Golgi apparatus] -> H+ [Golgi apparatus] + phosphate [Golgi apparatus] + Ca(2+) [Golgi apparatus] + ADP [Golgi apparatus] | several | 3.6.3.8 | A0A1D8PQK6 | -
Anion/proton exchange transporter GEF1 (CLC protein GEF1) (ClC-A) (ClC-Y1) (Voltage-gated chloride channel) [Cleaved into: GEF1 N-terminal; GEF1 C-terminal] | chloride [Golgi apparatus] <-> chloride [cytosol] | several | - | A0A1D8PJZ9 | -
Copper-transporting ATPase (EC 3.6.3.54) (Cu(2+)-ATPase) | ATP [cytosol] + H2O [cytosol] + Cu2(+) [cytosol] -> ADP [cytosol] + H+ [cytosol] + phosphate [cytosol] + Cu2(+) [Golgi apparatus] | several | 3.6.3.54 | A0A1D8PEI4 | -
phosphate transport | phosphate [cytosol] <-> phosphate [Golgi apparatus] | several | - | - | -
UDP transport | UDP [cytosol] <-> UDP [Golgi apparatus] | several | - | - | -
UMP transport | UMP [cytosol] <-> UMP [Golgi apparatus] | several | - | - | -
UDP-N-acetyl-alpha-D-glucosamine transport | UDP-N-acetyl-alpha-D-glucosamine [cytosol] <-> UDP-N-acetyl-alpha-D-glucosamine [Golgi apparatus] | several | - | - | -